Vitamin B6 metabolism in an organism or community that the file does not name
Subsystem of KEGGModel (opencobra/cobratoolbox), a genome-scale metabolic model of an organism or community that the file does not name. It holds 40 reactions.
The model file names no subsystems; reactions are grouped by the subsystem or pathway that their identifiers have in BiGG, VMH, KEGG or MetaCyc, so a group may be only a fragment of its pathway.

reaction | equation | compartment | EC | gene rule | PMID
Pyridoxamine:oxygen oxidoreductase (deaminating) | H2O + O2 + Pyridoxamine <=> NH3 + h2o2 + pydx | cytosol | - | - | -
pyridoxal-5'-phosphate phosphohydrolase | H2O + Pyridoxal 5'-phosphate <=> Phosphate + pydx | cytosol | - | - | -
ATP:pyridoxal 5'-phosphotransferase | ATP C10H12N5O13P3 + pydx <=> ADP C10H12N5O10P2 + Pyridoxal 5'-phosphate | cytosol | - | - | -
Pyridoxamine-5'-phosphate:oxygen oxidoreductase (deaminating) | H2O + O2 + Pyridoxamine 5'-phosphate <=> NH3 + h2o2 + Pyridoxal 5'-phosphate | cytosol | - | - | -
Pyridoxine 5-phosphate:oxygen oxidoreductase (deaminating) | O2 + Pyridoxine 5'-phosphate <=> h2o2 + Pyridoxal 5'-phosphate | cytosol | - | - | -
Pyridoxamine-5'-phosphate:2-oxoglutarate aminotransferase | pyr + Pyridoxamine 5'-phosphate <=> Pyridoxal 5'-phosphate + D-Alanine | cytosol | - | - | -
Pyridoxamine-5'-phosphate:2-oxoglutarate aminotransferase | akg + Pyridoxamine 5'-phosphate <=> Pyridoxal 5'-phosphate + glu-D | cytosol | - | - | -
pyridoxamine:2-oxoglutarate aminotransferase | akg + Pyridoxamine <=> pydx + glu-D | cytosol | - | - | -
Pyridoxal:NAD+ 4-oxidoreductase | NAD+ + pydx <=> H+ + NADH + 4-Pyridoxolactone | cytosol | - | - | -
4-Pyridoxolactone lactonohydrolase | H2O + 4-Pyridoxolactone <=> 4-Pyridoxate | cytosol | - | - | -
Pyridoxal:oxygen 4-oxidoreductase | H2O + O2 + pydx <=> h2o2 + 4-Pyridoxate | cytosol | - | - | -
rxn11565 | NAD+ + 4-Pyridoxate <=> H+ + NADH + 5-Formyl-3-hydroxy-2-methylpyridine-4-carboxylate | cytosol | - | - | -
rxn03118 | 3-Hydroxy-2-methylpyridine-4,5-dicarboxylate <=> 5-Formyl-3-hydroxy-2-methylpyridine-4-carboxylate | cytosol | - | - | -
Pyridoxine:NADP+ 4-oxidoreductase | NADP+ + Pyridoxine <=> H+ + NADPH + pydx | cytosol | - | - | -
Pyridoxine:oxygen oxidoreductase (deaminating) | O2 + Pyridoxine <=> h2o2 + pydx | cytosol | - | - | -
Pyridoxamine:pyruvate aminotransferase | pyr + Pyridoxamine <=> pydx + L-Alanine | cytosol | - | - | -
Pyridoxamine:oxaloacetate aminotransferase | oaa + Pyridoxamine <=> pydx + asp-L | cytosol | - | - | -
rxn05144 | L-Glutamine + Glyceraldehyde3-phosphate + ru5p-D <=> glu-L + Pyridoxal 5'-phosphate | cytosol | - | - | -
O-Phospho-4-hydroxy-L-threonine:2-oxoglutarate aminotransferase | akg + O-Phospho-4-hydroxy-L-threonine <=> glu-L + ohpb | cytosol | - | - | -
4-phospho-D-erythronate:NAD+ 2-oxidoreductase | NAD+ + 4per <=> H+ + NADH + ohpb | cytosol | - | - | -
D-erythrose 4-phosphate:NAD+ oxidoreductase | H2O + NAD+ + e4p <=> H+ + NADH + 4per | cytosol | - | - | -
ATP:pyridoxal 5'-phosphotransferase | ATP C10H12N5O13P3 + Pyridoxamine <=> ADP C10H12N5O10P2 + Pyridoxamine 5'-phosphate | cytosol | - | - | -
pyridoxamine-5'-phosphate phosphohydrolase | Phosphate + Pyridoxamine <=> H2O + Pyridoxamine 5'-phosphate | cytosol | - | - | -
3-Hydroxy-2-methylpyridine-4,5-dicarboxylate 4-carboxy-lyase | 3-Hydroxy-2-methylpyridine-4,5-dicarboxylate <=> CO2 + 3-Hydroxy-2-methylpyridine-5-carboxylate | cytosol | - | - | -
3-hydroxy-2-methylpyridine-5-carboxylate,NADH:oxygen oxidoreductase | O2 + H+ + NADH + 3-Hydroxy-2-methylpyridine-5-carboxylate <=> NAD+ + 2-(Acetamidomethylene)succinate | cytosol | - | - | -
2-(Acetamidomethylene)succinate amidohydrolase (deaminating, | 2 H2O + 2-(Acetamidomethylene)succinate <=> CO2 + NH3 + ac + Succinic semialdehyde | cytosol | - | - | -
2-(Hydroxymethyl)-3-(acetamidomethylene)succinate amidohydrolase | 2 H2O + 2-(Acetamidomethylene)-3-(hydroxymethyl)succinate <=> CO2 + NH3 + ac + 2-(Hydroxymethyl)-4-oxobutanoate | cytosol | - | - | -
3-hydroxy-2-methylpyridine-5-carboxylate,NADPH:oxygen oxidoreductase | O2 + H+ + NADPH + 3-Hydroxy-2-methylpyridine-5-carboxylate <=> NADP+ + 2-(Acetamidomethylene)succinate | cytosol | - | - | -
5-pyridoxate,NADPH:oxygen oxidoreductase (decyclizing) | O2 + H+ + NADPH + 5-Pyridoxate <=> NADP+ + 2-(Acetamidomethylene)-3-(hydroxymethyl)succinate | cytosol | - | - | -
rxn03149 | 5-Pyridoxate <=> H2O + 5-Pyridoxolactone | cytosol | - | - | -
rxn06851 | A + Isopyridoxal <=> AH2 + 5-Pyridoxolactone | cytosol | - | - | -
O-Phospho-4-hydroxy-L-threonine phospho-lyase (adding water) | H2O + O-Phospho-4-hydroxy-L-threonine <=> Phosphate + 4-Hydroxy-L-threonine | cytosol | - | - | -
rxn01400 | Pyridoxine <=> dxyl + 4-Hydroxy-L-threonine | cytosol | - | - | -
NAD-dependent threonine 4-phosphate dehydrogenase | NAD+ + O-Phospho-4-hydroxy-L-threonine <=> H+ + NADH + 2-Amino-3-oxo-4-phosphonooxybutyrate | cytosol | - | - | -
rxn05116 | 2-Amino-3-oxo-4-phosphonooxybutyrate <=> CO2 + 3-Amino-2-oxopropyl phosphate | cytosol | - | - | -
pyridoxine 5'-phosphate synthase | 1-deoxy-D-xylulose 5-phosphate + 3-Amino-2-oxopropyl phosphate <=> 2 H2O + Phosphate + Pyridoxine 5'-phosphate | cytosol | - | - | -
ATP:pyridoxal 5'-phosphotransferase | ATP C10H12N5O13P3 + Pyridoxine <=> ADP C10H12N5O10P2 + Pyridoxine 5'-phosphate | cytosol | - | - | -
pyridoxine-5'-phosphate phosphohydrolase | Phosphate + Pyridoxine <=> H2O + Pyridoxine 5'-phosphate | cytosol | - | - | -
rxn11664 | 2-Oxobutanoate + Glycolaldehyde + Alanine <=> Pyridoxine | cytosol | - | - | -
Primary alcohol:(acceptor) oxidoreductase | O2 + Pyridoxine <=> h2o2 + Isopyridoxal | cytosol | - | - | -